One subsystem of C_saccharolyticum (behzadk/ParaGEM), a genome-scale metabolic model of an organism or community that the file does not name: 27 reactions and 21 genes.
The model file names no subsystems; reactions are grouped by the subsystem or pathway that their identifiers have in BiGG, VMH, KEGG or MetaCyc, so a group may be only a fragment of its pathway.

1. Adenosylmethionine decarboxylase, EC 4.1.1.50
   S-Adenosyl-L-methionine + H+ => S-Adenosylmethioninamine + CO2  (cytosol)

2. Spermidine synthase, EC 2.5.1.16
   S-Adenosylmethioninamine + Putrescine => 5-Methylthioadenosine + H+ + Spermidine  (cytosol)
   Genes: ADL03012_1

3. Methylthioadenosine nucleosidase, EC 3.2.2.9
   5-Methylthioadenosine + H2O => 5-Methylthio-D-ribose + Adenine  (cytosol)
   Genes: ADL02698_1

4. 5-methylthioribose kinase, EC 2.7.1.100
   5-Methylthio-D-ribose + ATP => ADP + H+ + 5-Methylthio-5-deoxy-D-ribose 1-phosphate  (cytosol)
   Genes: ADL04398_1

5. 5-methylthioribose-1-phosphate isomerase, EC 5.3.1.23
   5-Methylthio-5-deoxy-D-ribose 1-phosphate <=> 5-Methylthio-5-deoxy-D-ribulose 1-phosphate  (cytosol)
   Genes: ADL04399_1

6. 5-Methylthio-5-deoxy-D-ribulose 1-phosphate dehydratase, EC 4.2.1.109
   5-Methylthio-5-deoxy-D-ribulose 1-phosphate => H2O + 2,3-diketo-5-methylthio-1-phosphopentane  (cytosol)

7. 2,3-diketo-5-methylthio-1-phosphopentane degradation reaction
   3 H2O + 2 NAD+ + 2,3-diketo-5-methylthio-1-phosphopentane => Formate + 4 H+ + 2 NADH + Phosphate + 2-keto-4-methylthiobutyrate  (cytosol)

8. 2-keto-4-methylthiobutyrate transamination, EC 2.6.1.5, 2.6.1.57
   L-Glutamate + 2-keto-4-methylthiobutyrate => 2-Oxoglutarate + L-Methionine  (cytosol)
   Genes: ADL06469_1

9. 4-aminobutyrate transaminase, EC 2.6.1.19
   4-Aminobutanoate + 2-Oxoglutarate => L-Glutamate + Succinic semialdehyde  (cytosol)
   Genes: ADL05612_1

10. N-acetylglutamate synthase, EC 2.3.1.1
   Acetyl-CoA + L-Glutamate => N-Acetyl-L-glutamate + CoA + H+  (cytosol)
   Genes: ADL05814_1

11. Acetylglutamate kinase, EC 2.7.2.8
   N-Acetyl-L-glutamate + ATP => N-Acetyl-L-glutamyl 5-phosphate + ADP  (cytosol)
   Genes: ADL05813_1

12. N-acetyl-g-glutamyl-phosphate reductase, EC 1.2.1.38
   N-Acetyl-L-glutamate 5-semialdehyde + NADP+ + Phosphate <=> N-Acetyl-L-glutamyl 5-phosphate + H+ + NADPH  (cytosol)
   Genes: ADL05817_1

13. Acetylornithine transaminase, EC 2.6.1.11
   N2-Acetyl-L-ornithine + 2-Oxoglutarate <=> N-Acetyl-L-glutamate 5-semialdehyde + L-Glutamate  (cytosol)
   Genes: ADL05812_1

14. Glutamate 5-kinase, EC 2.7.2.11
   ATP + L-Glutamate => ADP + L-Glutamate 5-phosphate  (cytosol)
   Genes: ADL04641_1

15. Glutamate-5-semialdehyde dehydrogenase, EC 1.2.1.41
   L-Glutamate 5-phosphate + H+ + NADPH => L-Glutamate 5-semialdehyde + NADP+ + Phosphate  (cytosol)
   Genes: ADL04638_1

16. L-glutamate 5-semialdehyde dehydratase (spontaneous)
   L-Glutamate 5-semialdehyde => 1-Pyrroline-5-carboxylate + H+ + H2O  (cytosol)
   Genes: none (spontaneous)

17. Pyrroline-5-carboxylate reductase, EC 1.5.1.2
   1-Pyrroline-5-carboxylate + 2 H+ + NADPH => NADP+ + L-Proline  (cytosol)
   Genes: ADL06138_1

18. Pyrroline-5-carboxylate reductase(nadh), EC 1.5.99.8
   1-Pyrroline-5-carboxylate + 2 H+ + NADH => NAD+ + L-Proline  (cytosol)
   Genes: ADL06138_1

19. Ornithine transaminase, EC 2.6.1.13
   2-Oxoglutarate + Ornithine => L-Glutamate + L-Glutamate 5-semialdehyde  (cytosol)
   Genes: ADL05812_1

20. Putrescine Transaminase, EC 2.6.1.82
   2-Oxoglutarate + Putrescine => 4-Aminobutanal + L-Glutamate  (cytosol)

21. Carbamoyl-phosphate synthase (glutamine-hydrolysing), EC 6.3.5.5
   2 ATP + L-Glutamine + H2O + Bicarbonate => 2 ADP + Carbamoyl phosphate + L-Glutamate + 2 H+ + Phosphate  (cytosol)
   Genes: ADL03884_1 or (ADL03884_1 and ADL03885_1)

22. Ornithine carbamoyltransferase, EC 2.1.3.3
   Carbamoyl phosphate + Ornithine <=> L-Citrulline + H+ + Phosphate  (cytosol)
   Genes: ADL03648_1 or ADL05062_1

23. Argininosuccinate synthase, EC 6.3.4.5
   L-Aspartate + ATP + L-Citrulline => AMP + N(omega)-(L-Arginino)succinate + H+ + Diphosphate  (cytosol)
   Genes: ADL05818_1 or ADL05822_1

24. Argininosuccinate lyase, EC 4.3.2.1
   N(omega)-(L-Arginino)succinate <=> L-Arginine + Fumarate  (cytosol)
   Genes: ADL03442_1

25. Arginine decarboxylase, EC 4.1.1.19
   L-Arginine + H+ => Agmatine + CO2  (cytosol)
   Genes: ADL03011_1

26. Agmatinase, EC 3.5.3.11
   Agmatine + H2O => Putrescine + Urea  (cytosol)

27. Ornithine Decarboxylase, EC 4.1.1.17
   H+ + Ornithine => CO2 + Putrescine  (cytosol)
   Genes: ADL03011_1

Subsystem: Arginine and proline metabolism